AGORA 1.03 Providencia stuartii ATCC 25827: Reactions with no subsystem
Organism: Providencia stuartii ATCC 25827
25 reactions and 61 genes.

1. ATP synthase (four protons for one ATP)
   ADP [cytosol] + 4 H+ [extracellular space] + phosphate [cytosol] => ATP [cytosol] + H2O [cytosol] + 3 H+ [cytosol]
   Genes: 471874.6.peg.3112 and 471874.6.peg.3113 and 471874.6.peg.3114 and 471874.6.peg.3115 and 471874.6.peg.3116 and 471874.6.peg.3117 and 471874.6.peg.3118 and 471874.6.peg.3119 and 471874.6.peg.3120

2. cytochrome oxidase bd (ubiquinol-8: 2 protons)
   2 H+ [cytosol] + 0.5 O2 [cytosol] + Ubiquinol-8 [cytosol] => H2O [cytosol] + 2 H+ [extracellular space] + Ubiquinone-8 [cytosol]
   Genes: (471874.6.peg.4039 and 471874.6.peg.947 and 471874.6.peg.948) or (471874.6.peg.4153 and 471874.6.peg.4154 and 471874.6.peg.4155 and 471874.6.peg.4156) or 471874.6.peg.787 or (471874.6.peg.795 and 471874.6.peg.796)

3. formate dehydrogenase (quinone-8: 2 protons), EC 1.2.2.1
   Formate [cytosol] + 3 H+ [cytosol] + Ubiquinone-8 [cytosol] => CO2 [cytosol] + 2 H+ [extracellular space] + Ubiquinol-8 [cytosol]
   Genes: 471874.6.peg.1070 and 471874.6.peg.1071 and 471874.6.peg.1072 and 471874.6.peg.1073 and 471874.6.peg.3165 and 471874.6.peg.3166 and 471874.6.peg.3167

4. FMNH2-dependent monooxygenase, EC 1.14.14.5
   Reduced FMN + Isethionic acid + O2 => FMN + glycolaldehyde + H2O + H+ + Sulfite  (cytosol)
   Genes: 471874.6.peg.2080

5. FMNH2-dependent monooxygenase (methanesulfonate), EC 1.14.14.34, 1.14.14.5, 1.14.14.
   Reduced FMN + methanesulfonate + O2 => formaldehyde + FMN + H2O + H+ + Sulfite  (cytosol)
   Genes: 471874.6.peg.2080

6. FMNH2-dependent monooxygenase (ethanesulfonate)
   ethanesulfonate + Reduced FMN + O2 => acetaldehyde + FMN + H2O + H+ + Sulfite  (cytosol)
   Genes: 471874.6.peg.2080

7. FMNH2-dependent monooxygenase (butanesulfonate), EC 1.14.14.5
   butanesulfonate + Reduced FMN + O2 => Butanal + FMN + H2O + H+ + Sulfite  (cytosol)
   Genes: 471874.6.peg.2080

8. FMN-dependent monooxygenase (hexanesulfonate)
   Reduced FMN + hexanesulfonate + O2 => FMN + H2O + H+ + hexanal + Sulfite  (cytosol)
   Genes: 471874.6.peg.2080

9. FMNH2-dependent monooxygenase (sulfoacetate)
   Reduced FMN + O2 + sulfoacetate => FMN + glyoxylate + H2O + H+ + Sulfite  (cytosol)
   Genes: 471874.6.peg.2080

10. Ferricytochrome-c:Fe2+ oxidoreductase
   Fe2+ + Ferricytochrome c => Fe3+ + Ferrocytochrome C  (cytosol)

11. biomass525
   0.0078094 acyl carrier protein + 0.092476 Peptidoglycan polymer (n subunits) + 0.50006 L-alanine + 0.0078094 S-Adenosyl-L-methionine + 0.28827 L-argininium(1+) + 0.23468 L-asparagine + 0.23468 L-aspartate(1-) + 40.1701 ATP + 0.0078094 calcium(2+) + 0.0078094 Chloride + 0.0078094 CoA + 0.0078094 Co2+ + 0.12988 CTP + 0.0078094 Cu2+ + 0.08898 L-cysteine + 0.011747 dATP + 0.011747 dCTP + 0.011747 dGTP + DNA replication + 0.011747 dTTP + 0.0078094 FAD + 0.0078094 Fe2+ + 0.0078094 Fe3+ + 0.25601 L-glutamine + 0.25601 L-glutamate(1-) + 0.5958 Glycine + 0.2091 GTP + 34.7965 H2O + 0.092623 L-histidine + 0.28255 L-isoleucine + 0.0078094 potassium + 0.43866 L-leucine + 0.33355 L-lysinium(1+) + 0.14934 L-methionine + 0.0078094 magnesium + 0.0078094 Mn2+ + 0.0078094 NAD+ + 0.0078094 NADP+ + 0.18056 L-phenylalanine + 0.21543 L-proline + Protein biosynthesis + 0.0078094 Pyridoxal 5-phosphate + 0.0078094 Riboflavin + RNA transcription + 0.2097 L-serine + 0.0078094 sulfate + 0.24665 L-threonine + 0.055157 L-tryptophan + 0.13425 L-tyrosine + 0.092476 Undecaprenyl diphosphate + 0.14027 UTP + 0.4116 L-valine + 0.0078094 Zinc => 0.092476 Peptidoglycan polymer (n-1 subunits) + 40 ADP + 0.0078094 apoprotein + Produced biomass + 40 H+ + 39.9922 phosphate + 0.6024 Diphosphate  (cytosol)

12. Cytochrome c nitrite reductase
   6 Ferricytochrome c + 2 H2O + Ammonium <=> 6 Ferrocytochrome C + 8 H+ + Nitrite  (cytosol)
   Genes: 471874.6.peg.2609

13. ferredoxin oxidoreductase
   Reduced ferredoxin + NADP+ <=> Oxidized ferredoxin + H+ + NADPH  (cytosol)
   Genes: 471874.6.peg.3337

14. hydrogenase (ubiquinone-8: 2 protons)
   Hydrogen [cytosol] + 2 H+ [cytosol] + Ubiquinone-8 [cytosol] => 2 H+ [extracellular space] + Ubiquinol-8 [cytosol]
   Genes: 471874.6.peg.795

15. NADH dehydrogenase (ubiquinone-8 )
   H+ + NADH + Ubiquinone-8 => NAD+ + Ubiquinol-8  (cytosol)
   Genes: 471874.6.peg.2094

16. NADH dehydrogenase (ubiquinone-8 & 3.5 protons), EC 1.6.5.3
   4.5 H+ [cytosol] + NADH [cytosol] + Ubiquinone-8 [cytosol] => 3.5 H+ [extracellular space] + NAD+ [cytosol] + Ubiquinol-8 [cytosol]
   Genes: 471874.6.peg.2243 and 471874.6.peg.2244 and 471874.6.peg.2245 and 471874.6.peg.2246 and 471874.6.peg.2247 and 471874.6.peg.2248 and 471874.6.peg.2249 and 471874.6.peg.2250 and 471874.6.peg.2251 and 471874.6.peg.2252 and 471874.6.peg.2253 and 471874.6.peg.2254 and 471874.6.peg.2255

17. cytochrome oxidase bd (menaquinol-8: 2 protons)
   2 H+ [cytosol] + Menaquinol 8 [cytosol] + 0.5 O2 [cytosol] => H2O [cytosol] + 2 H+ [extracellular space] + Menaquinone 8 [cytosol]
   Genes: (471874.6.peg.4153 and 471874.6.peg.4154 and 471874.6.peg.4155 and 471874.6.peg.4156) or 471874.6.peg.787 or (471874.6.peg.795 and 471874.6.peg.796)

18. NADH dehydrogenase (menaquinone-8 & 0 protons)
   H+ + Menaquinone 8 + NADH => Menaquinol 8 + NAD+  (cytosol)
   Genes: 471874.6.peg.2094

19. Dimethyl sulfoxide reductase (Menaquinol 8)
   Dimethyl sulfoxide + Menaquinol 8 => Dimethyl sulfide + H2O + Menaquinone 8  (cytosol)
   Genes: (471874.6.peg.2170 and 471874.6.peg.2171 and 471874.6.peg.2172 and 471874.6.peg.2173) or (471874.6.peg.601 and 471874.6.peg.602 and 471874.6.peg.603) or (471874.6.peg.886 and 471874.6.peg.887 and 471874.6.peg.888)

20. Trimethylamine N-oxide reductase menaquinol 8 (extracellular)
   H+ [extracellular space] + Menaquinol 8 [cytosol] + Trimethylamine N-oxide [extracellular space] <=> H2O [extracellular space] + Menaquinone 8 [cytosol] + trimethylamine [extracellular space]
   Genes: (PstuA_020100007520 and PstuA_020100007525 and PstuA_020100007530) or (PstuA_020100004466 and PstuA_020100004461 and PstuA_020100004456) or (PstuA_020100013960 and PstuA_020100013975)

21. Trimethylamine N-oxide reductase demethylmenaquinol 8 (extracellular)
   2-Demethylmenaquinol 8 [cytosol] + H+ [extracellular space] + Trimethylamine N-oxide [extracellular space] <=> 2-Demethylmenaquinone 8 [cytosol] + H2O [extracellular space] + trimethylamine [extracellular space]
   Genes: (PstuA_020100007520 and PstuA_020100007525 and PstuA_020100007530) or (PstuA_020100004466 and PstuA_020100004461 and PstuA_020100004456) or (PstuA_020100013960 and PstuA_020100013975)

22. NADH dehydrogenase (demethylmenaquinone-8 & 0 protons)
   2-Demethylmenaquinone 8 + H+ + NADH => 2-Demethylmenaquinol 8 + NAD+  (cytosol)
   Genes: 471874.6.peg.2094

23. Dimethyl sulfoxide reductase (Demethylmenaquinol 8)
   2-Demethylmenaquinol 8 + Dimethyl sulfoxide => 2-Demethylmenaquinone 8 + Dimethyl sulfide + H2O  (cytosol)
   Genes: (471874.6.peg.2170 and 471874.6.peg.2171 and 471874.6.peg.2172 and 471874.6.peg.2173) or (471874.6.peg.601 and 471874.6.peg.602 and 471874.6.peg.603) or (471874.6.peg.886 and 471874.6.peg.887 and 471874.6.peg.888)

24. Trimethylamine N-oxide reductase (demethylmenaquinol 8)
   2-Demethylmenaquinol 8 + H+ + Trimethylamine N-oxide => 2-Demethylmenaquinone 8 + H2O + trimethylamine  (cytosol)
   Genes: (471874.6.peg.2170 and 471874.6.peg.2171 and 471874.6.peg.2172 and 471874.6.peg.2173) or (471874.6.peg.601 and 471874.6.peg.602 and 471874.6.peg.603) or (471874.6.peg.886 and 471874.6.peg.887 and 471874.6.peg.888)

25. Trimethylamine N-oxide reductase (menaquinol 8)
   H+ + Menaquinol 8 + Trimethylamine N-oxide => H2O + Menaquinone 8 + trimethylamine  (cytosol)
   Genes: (471874.6.peg.2170 and 471874.6.peg.2171 and 471874.6.peg.2172 and 471874.6.peg.2173) or (471874.6.peg.601 and 471874.6.peg.602 and 471874.6.peg.603) or (471874.6.peg.886 and 471874.6.peg.887 and 471874.6.peg.888)